A KEGG organism pathway
Organism: Lysinibacillus sp. YS11 (Prokaryotes > Bacteria > Bacilli > Lysinibacillus)
Derived from the reference map by orthology, which does not show that the pathway is active here.

Genes
* LBYS11_03130: undecaprenyl/decaprenyl-phosphate alpha-N-acetylglucosaminyl 1-phosphate transferase [K02851; EC 2.7.8.33, 2.7.8.35]

The pathway described above: O-Antigen repeat unit biosynthesis - Lysinibacillus sp. YS11
KEGG pathway lys00542
Class: Metabolism > Glycan biosynthesis and metabolism

O-antigen is a repetitive glycan polymer synthesized as the most variable part in the lipopolysaccharide (LPS) biosynthesis (map00541). Structural diversity of O-antigen repeat units results from genetic diversity as summarized here for completely sequenced Escherichia coli genomes, many of which are for pathogenic strains.
